One subsystem of iCre1355_auto (pramotec/GSMN_chlamy), a genome-scale metabolic model of Chlamydomonas reinhardtii: 10 reactions and 12 genes.

1. glutamate---cysteine ligase, EC 6.3.2.2
   ATP + L-Glutamate + L-Cysteine -> ADP + Phosphate + gamma-L-Glutamyl-L-cysteine + H+  (chloroplast)
   Genes: Cre02.g077100.t1.2

2. glutathione synthase, EC 6.3.2.3
   ATP + gamma-L-Glutamyl-L-cysteine + Glycine -> ADP + Phosphate + Reduced glutathione + 2 H+  (chloroplast)
   Genes: Cre17.g708800.t1.1

3. AMP,sulfite:glutathione-disulfide oxidoreductase (adenosine-5'-phosphosulfate-forming), chloroplast, EC 1.8.4.9
   AMP + HSO3- + Oxidized glutathione + H+ <-> Adenosine 5'-phosphosulfate + 2 Reduced glutathione  (chloroplast)
   Genes: Cre12.g517150.t1.1

4. glutathione:protein-disulfide oxidoreductase, EC 1.8.4.2
   Protein dithiol + Oxidized glutathione <-> Protein disulfide + 2 Reduced glutathione  (chloroplast)
   Genes: Cre06.g272150.t1.2

5. AMP,sulfite:glutathione-disulfide oxidoreductase (adenosine-5'-phosphosulfate-forming), mitochondria, EC 1.8.4.9
   AMP + HSO3- + Oxidized glutathione + H+ <-> Adenosine 5'-phosphosulfate + 2 Reduced glutathione  (mitochondria)
   Genes: Cre12.g517150.t1.1

6. 5-oxo-L-proline amidohydrolase (ATP-hydrolysing), EC 3.5.2.9
   5-Oxoproline + 2 H2O + ATP -> H+ + L-Glutamate + Phosphate + ADP  (cytosol)
   Genes: Cre07.g325748.t1.1

7. AMP,sulfite:glutathione-disulfide oxidoreductase (adenosine-5'-phosphosulfate-forming), cytosol, EC 1.8.4.9
   AMP + HSO3- + Oxidized glutathione + H+ <-> Adenosine 5'-phosphosulfate + 2 Reduced glutathione  (cytosol)
   Genes: Cre12.g517150.t1.1

8. glutathione:hydrogen-peroxide oxidoreductase
   Hydrogen peroxide + 2 Reduced glutathione -> Oxidized glutathione + 2 H2O  (cytosol)
   Genes: Cre03.g197750.t1.2 or Cre10.g458450.t1.1 or Cre02.g078300.t1.1

9. glutathione gamma-glutamylaminopeptidase
   Reduced glutathione + H2O -> L-Cysteinylglycine + L-Glutamate  (cytosol)
   Genes: Cre17.g698650.t1.1

10. L-cysteinylglycine dipeptidase
   L-Cysteinylglycine + H2O + H+ -> L-Cysteine + Glycine  (cytosol)
   Genes: Cre01.g007700.t1.1 or Cre04.g213250.t1.2 or Cre17.g736650.t1.2

Subsystem: Glutathione metabolism